One subsystem of AGORA2 Escherichia coli S88, a genome-scale metabolic model of Escherichia coli S88, version 2.01: 12 reactions and 10 genes.

1. Cytosine Deaminase, EC 3.5.4.1
   cytosine + H2O + H+ -> Ammonium + uracil  (cytosol)
   Genes: ECS88_RS02665

2. Pyrimidine-Nucleoside Phosphorylase (Uracil), EC 2.4.2.2, 2.4.2.3
   phosphate + Uridine <-> alpha-D-Ribose 1-phosphate + uracil  (cytosol)
   Genes: ECS88_RS22945

3. DUTP Diphosphatase, EC 3.6.1.-, 3.6.1.23, 3.6.1.9
   dUTP + H2O -> dUMP + H+ + Diphosphate  (cytosol)
   Genes: ECS88_RS21840

4. 5-Nucleotidase (dUMP), EC 3.1.3.5, 3.1.3.89
   dUMP + H2O -> Deoxyuridine + phosphate  (cytosol)
   Genes: (ECS88_RS23545 or ECS88_RS23535 or ECS88_RS23530 or ECS88_RS03335) or ECS88_RS16485

5. 5-Methylcytosine aminohydrolase, EC 3.5.4.1
   5-Methylcytosine + H2O + H+ -> Ammonium + Thymine  (cytosol)
   Genes: ECS88_RS02665

6. Thymidine Phosphorylase, EC 2.4.2.2, 2.4.2.4
   phosphate + Thymidine <-> 2-Deoxy-D-ribose 1-phosphate + Thymine  (cytosol)
   Genes: ECS88_RS27020

7. 5-Nucleotidase (UMP), EC 3.1.3.5
   H2O + UMP -> phosphate + Uridine  (cytosol)
   Genes: ECS88_RS23535 or ECS88_RS23545 or ECS88_RS23530 or ECS88_RS03335

8. 5-Nucleotidase (dCMP), EC 3.1.3.5, 3.1.3.89
   dCMP + H2O -> Deoxycytidine + phosphate  (cytosol)
   Genes: ECS88_RS23535 or ECS88_RS23545 or ECS88_RS23530 or ECS88_RS03335

9. Deoxycytidine Deaminase, EC 3.5.4.5
   Deoxycytidine + H2O + H+ -> Deoxyuridine + Ammonium  (cytosol)
   Genes: ECS88_RS12825

10. 5-Nucleotidase (CMP), EC 3.1.3.5, 3.1.3.91
   CMP + H2O -> Cytidine + phosphate  (cytosol)
   Genes: ECS88_RS23545 or ECS88_RS23535 or ECS88_RS23530 or ECS88_RS03335

11. Cytidine Deaminase, EC 3.5.4.5
   Cytidine + H2O + H+ -> Ammonium + Uridine  (cytosol)
   Genes: ECS88_RS12825

12. 5-Nucleotidase (dTMP), EC 3.1.3.35, 3.1.3.5, 3.1.3.89
   dTMP + H2O -> phosphate + Thymidine  (cytosol)
   Genes: ECS88_RS23530 or ECS88_RS03335 or ECS88_RS23535 or ECS88_RS23545

Genes: ECS88_RS02665, ECS88_RS12825, ECS88_RS21840, ECS88_RS23545, ECS88_RS23535, ECS88_RS23530, ECS88_RS03335, ECS88_RS16485, ECS88_RS22945, ECS88_RS27020

Subsystem: Pyrimidine catabolism